SRR9220250.asm1 (Gibbons-Lab/2021_microbiome_course_data): Lysine metabolism
Organism: an organism or community that the file does not name
5 reactions and 4 genes.
The model file names no subsystems; reactions are grouped by the subsystem or pathway that their identifiers have in BiGG, VMH, KEGG or MetaCyc, so a group may be only a fragment of its pathway.

1. L-aminoadipate-semialdehyde dehydrogenase (NADH) (AASAD3), EC 1.2.1.31
   L 2 Aminoadipate 6 semialdehyde + H2O + Nicotinamide adenine dinucleotide => L 2 Aminoadipate + 2 H+ + Nicotinamide adenine dinucleotide - reduced  (cytosol)

2. 2 aminoadipate transaminase (AATA), EC 2.6.1.39
   2 Oxoadipate + L-Glutamate <=> L 2 Aminoadipate + 2-Oxoglutarate  (cytosol)
   Genes: k141_26_20 or k141_61_12 or k141_90_150

3. 5-aminopentanoate:2-oxoglutarate aminotransferase (APTNAT), EC 2.6.1.48
   5-Aminopentanoate + 2-Oxoglutarate <=> L-Glutamate + 5-Oxopentanoate  (cytosol)

4. Glutarate-semialdehyde:NAD+ oxidoreductase (OXPTNDH), EC 1.2.1.20
   H2O + Nicotinamide adenine dinucleotide + 5-Oxopentanoate <=> Glutarate + 2 H+ + Nicotinamide adenine dinucleotide - reduced  (cytosol)

5. Glutaryl-CoA synthetase (GLCOAS), EC 6.2.1.6
   ATP + Coenzyme A + Glutarate => ADP + Glutaryl-CoA mitochondria + Phosphate  (cytosol)
   Genes: k141_61_32

Genes: k141_26_20, k141_61_12, k141_90_150, k141_61_32